# Cardiolipin Biosynthesis CL(15:0/20:0/23:0/i-24:0) (SMP0222164)

Organism: Homo sapiens
Category: Metabolite Pathway / Metabolic

## Summary
Cardiolipin (CL) is an important component of the inner mitochondrial membrane where it constitutes about 20% of the total lipid composition. It is essential for the optimal function of numerous enzymes that are involved in mitochondrial energy metabolism (Wikipedia). Cardiolipin biosynthesis occurs mainly in the mitochondria, but there also exists an alternative synthesis route for CDP-diacylglycerol that takes place in the endoplasmic reticulum. This second route may supplement this pathway. All membrane-localized enzymes are coloured dark green in the image. First, dihydroxyacetone phosphate (or glycerone phosphate) from glycolysis is used by the cytosolic enzyme glycerol-3-phosphate dehydrogenase [NAD(+)] to synthesize sn-glycerol 3-phosphate. Second, the mitochondrial outer membrane enzyme glycerol-3-phosphate acyltransferase esterifies an acyl-group to the sn-1 position of sn-glycerol 3-phosphate to form 1-acyl-sn-glycerol 3-phosphate (lysophosphatidic acid or LPA). Third, the enzyme 1-acyl-sn-glycerol-3-phosphate acyltransferase converts LPA into phosphatidic acid (PA or 1,2-diacyl-sn-glycerol 3-phosphate) by esterifying an acyl-group to the sn-2 position of the glycerol backbone. PA is then transferred to the inner mitochondrial membrane to continue cardiolipin synthesis. Fourth, magnesium-dependent phosphatidate cytidylyltransferase catalyzes the conversion of PA into CDP-diacylglycerol. Fifth, CDP-diacylglycerol--glycerol-3-phosphate 3-phosphatidyltransferase synthesizes phosphatidylglycerophosphate (PGP). Sixth, phosphatidylglycerophosphatase and protein-tyrosine phosphatase dephosphorylates PGP to form phosphatidylglycerol (PG). Last, cardiolipin synthase catalyzes the synthesis of cardiolipin by transferring a phosphatidyl group from a second CDP-diacylglycerol to PG. It requires a divalent metal cation cofactor.

## Reactions among these elements
1. Dihydroxyacetone phosphate + NADH => Glycerol 3-phosphate + NAD; catalyst: Glycerol-3-phosphate dehydrogenase [NAD(+)], cytoplasmic (GPD1)
2. CDP-DG(15:0/15:0) + Glycerol 3-phosphate => PGP(15:0/15:0) + Cytidine monophosphate; catalyst: CDP-diacylglycerol--glycerol-3-phosphate 3-phosphatidyltransferase, mitochondrial

## Proteins
Glycerol-3-phosphate dehydrogenase [NAD(+)], cytoplasmic (GPD1, P21695); 1-Acyl-sn-glycerol-3-phosphate acyltransferase epsilon (AGPAT5, Q9NUQ2); Phosphatidate cytidylyltransferase 2 (CDS2, O95674); CDP-diacylglycerol--glycerol-3-phosphate 3-phosphatidyltransferase, mitochondrial (PGS1, Q32NB8); Phosphatidylglycerophosphatase and protein-tyrosine phosphatase 1 (PTPMT1, Q8WUK0); Cardiolipin synthase (CRLS1, Q9UJA2); Glycerol-3-phosphate acyltransferase

## Genes in the diagram
GPAM

## Metabolites
CDP-DG(15:0/15:0); Coenzyme A; Cytidine monophosphate; Cytidine triphosphate; Dihydroxyacetone phosphate; Glycerol 3-phosphate; Hydrogen Ion; LysoPA(15:0/0:0); NAD; NADH; Oleoyl-CoA; PA(15:0/15:0); PG(16:0/16:0); PGP(15:0/15:0); Phosphate; Pyrophosphate; Tetradecanoyl-CoA ; Water

## References
PMID 16678169, PMID 21173190, PMID 22409430, PMID 18238778, PMID 16460752, PMID 24549054, PMID 7772607, PMID 14702039, PMID 17974005